Methionine Biosynthesis in an organism or community that the file does not name
Subsystem of iLca12A_640 (Fxe/biomodels), a genome-scale metabolic model of an organism or community that the file does not name. It holds 5 reactions and 3 genes.

1. Succinyl-CoA:L-homoserine O-succinyltransferase (rxn01304), EC 2.3.1.46
   Succinyl-CoA + L-Homoserine => CoA + O-Succinyl-L-homoserine  (cytoplasm)
   Genes: peg2633

2. O-Succinyl-L-homoserine succinate-lyase (adding cysteine) (rxn05957), EC 2.5.1.48, 4.2.99.9, 2.5.1.-
   H2S + O-Succinyl-L-homoserine => Succinate + H+ + Homocysteine  (cytoplasm)
   Genes: peg2633

3. 5-Methyltetrahydropteroyltri-L-glutamate:L-homocysteine (rxn03052), EC 2.1.1.14
   Homocysteine + 5-Methyltetrahydropteroyltri-L-glutamate <=> L-Methionine + Tetrahydropteroyltri-L-glutamate  (cytoplasm)
   Genes: peg2784

4. ATP:L-methione S-adenosyltransferase (rxn00126), EC 2.5.1.6
   H2O + ATP + L-Methionine => Phosphate + PPi + S-Adenosyl-L-methionine  (cytoplasm)
   Genes: peg1279

5. Methyltransferase (rxn11944), EC 2.1.1.-
   S-Adenosyl-homocysteine + H+ + 5-Methyltetrahydropteroyltri-L-glutamate <=> S-Adenosyl-L-methionine + Tetrahydropteroyltri-L-glutamate  (cytoplasm)
   Genes: peg2784

Genes: peg1279, peg2633, peg2784